One subsystem of Path2Models BMID000000141938, a genome-scale metabolic model of Parvibaculum lavamentivorans (strain DS-1 / DSM 13023 / NCIMB 13966): 2 reactions and 2 genes.
The model assigns no subsystems; reactions are grouped by the KEGG pathway of their KEGG reaction, so a group may be only a fragment of its pathway. Arrows are two-way because the pipeline did not curate directions.

- CoA + 3-oxo-3-phenylpropionyl-CoA <=> acetyl-CoA(4-) + benzoyl-CoA in the intracellular. R05506 (EC 2.3.1.-, 2.3.1.16), encoded by Plav_2698.
- H(+) + NADH(2-) + ethylbenzene + dioxygen <=> cis-1,2-dihydro-3-ethylcatechol + NAD(+) in the intracellular. R05440 (EC 1.14.12.-), encoded by Plav_0127.

Genes: Plav_2698, Plav_0127

Subsystem: Ethylbenzene degradation